AGORA2 Sarcina nov ERR1022347: Alanine and aspartate metabolism
Organism: Sarcina nov ERR1022347
8 reactions and 10 genes.

1. Alanine glyoxylate aminotransferase (irreversible) (AGTi), EC 2.6.1.44
   L-alanine + glyoxylate => Glycine + Pyruvate  (cytosol)
   Genes: ERR1022347.contigs.RAST.CDS.331 and unknown gene
   MetaNetX MNXR574

2. Alanine Racemase (ALAR), EC 5.1.1.1
   L-alanine <=> D-alanine  (cytosol)
   Genes: ERR1022347.contigs.RAST.CDS.2269 or ERR1022347.contigs.RAST.CDS.2664
   Rhea 20252; KEGG R00401; MetaNetX MNXR95693

3. D-alanine--D-alanine ligase (EC 6.3.2.4) (ALAALA)
   2 D-alanine + ATP => ADP + D-Alanyl-D-alanine + proton + hydrogenphosphate  (cytosol)
   MetaNetX MNXR614

4. Argininosuccinate Lyase (ARGSL), EC 4.3.2.1
   N(omega)-(L-Arginino)succinate <=> L-arginine + Fumarate  (cytosol)
   Genes: ERR1022347.contigs.RAST.CDS.2853
   Rhea 24023; KEGG R01086; MetaNetX MNXR95948

5. Argininosuccinate Synthase (ARGSS), EC 6.3.4.5
   L-aspartate + ATP + L-citrulline => AMP + N(omega)-(L-Arginino)succinate + proton + Diphosphate  (cytosol)
   Genes: ERR1022347.contigs.RAST.CDS.2852
   Rhea 10935; KEGG R01954; MetaNetX MNXR95949

6. asparagine synthetase (ASNS2), EC 6.3.1.1
   L-aspartate + ATP + Ammonium => AMP + L-asparagine + proton + Diphosphate  (cytosol)
   Genes: ERR1022347.contigs.RAST.CDS.1497
   MetaNetX MNXR81756

7. L-Asparagine Amidohydrolase / Cyanoamino Acid Metabolism / Nitrogen Metabolism Ec:3.5.1.1 Ec:3.5.1.38 (r0127)
   L-asparagine + Water => L-aspartate + Ammonium  (cytosol)
   Genes: ERR1022347.contigs.RAST.CDS.1269
   MetaNetX MNXR81754

8. Aspartate Transaminase (ASPTA), EC 2.6.1.1
   2-Oxoglutarate + L-aspartate <=> L-glutamate + Oxaloacetate  (cytosol)
   Genes: ERR1022347.contigs.RAST.CDS.1476 or ERR1022347.contigs.RAST.CDS.1187 or ERR1022347.contigs.RAST.CDS.929
   Rhea 21827; KEGG R00355; MetaNetX MNXR96079

Genes: ERR1022347.contigs.RAST.CDS.331, ERR1022347.contigs.RAST.CDS.2269, ERR1022347.contigs.RAST.CDS.2664, ERR1022347.contigs.RAST.CDS.2853, ERR1022347.contigs.RAST.CDS.2852, ERR1022347.contigs.RAST.CDS.1497, ERR1022347.contigs.RAST.CDS.1476, ERR1022347.contigs.RAST.CDS.1187, ERR1022347.contigs.RAST.CDS.929, ERR1022347.contigs.RAST.CDS.1269